Model Exported from COBRA Toolbox (emilpaulitz/PCM): Water-water cycle (part 24 of 57)
Organism: an organism or community that the file does not name
1323 reactions and 61 genes.

reaction | equation | compartment | EC | gene rule | PMID
photosystem II | 2 H2O, water [chloroplast] + 4 H+, proton [chloroplast] + 4 Photon [chloroplast] + 2 Plastoquinone-9 [chloroplast] + 0.00847227 prot_G00279 [chloroplast] + 0.0043989 prot_G00287 [chloroplast] + 0.00585607 prot_G00307 [chloroplast] + 0.00411388 prot_G00566 [chloroplast] + 0.00354605 prot_G00567 [chloroplast] + 0.00863284 prot_G00585 [chloroplast] + 0.00334461 prot_G00915 [chloroplast] + 0.00747528 prot_G01159 [chloroplast] + 0.0106272 prot_G01304 [chloroplast] + 0.0170967 prot_G01597 [chloroplast] + 0.00340117 prot_G01624 [chloroplast] + 0.011025 prot_G01648 [chloroplast] + 0.0266649 prot_G01705 [chloroplast] + 0.0114665 prot_G01724 [chloroplast] + 0.00342562 prot_P56779 [chloroplast] + 0.00150243 prot_P56781 [chloroplast] + 0.0025454 prot_P56782 [chloroplast] + 0.00239724 prot_P56790 [chloroplast] + 0.00163125 prot_P60129 [chloroplast] + 0.00139477 prot_P61839 [chloroplast] + 0.00161446 prot_P62095 [chloroplast] + 0.00152104 prot_P62100 [chloroplast] + 0.00138054 prot_P62109 [chloroplast] + 0.00172321 prot_P62113 [chloroplast] → O2, oxygen [chloroplast] + 4 H+, proton [thylakoidLumen] + 2 Plastoquinol-9 [chloroplast] | several | 1.10.3.9 | ATTaz_0_CG10190 and ATTaz_0_CG10310 and ATTaz_0_CG10360 and ATTaz_0_CG10560 and ATTaz_0_CG10570 and ATTaz_0_1G42060 and ATTaz_0_1G59500 and ATTaz_0_1G70150 and ATTaz_0_2G13910 and ATTaz_0_2G29660 and ATTaz_0_2G29860 and ATTaz_0_3G30370 and ATTaz_0_4G14310 and ATTaz_0_5G64940 and AtCg00070 and AtCg00080 and AtCg00220 and AtCg00300 and AtCg00550 and AtCg00560 and AtCg00570 and AtCg00580 and AtCg00690 and AtCg00700 | -
photosystem II | 2 H2O, water [chloroplast] + 4 H+, proton [chloroplast] + 4 Photon [chloroplast] + 2 Plastoquinone-9 [chloroplast] + 0.00847227 prot_G00279 [chloroplast] + 0.0043989 prot_G00287 [chloroplast] + 0.00585607 prot_G00307 [chloroplast] + 0.00411388 prot_G00566 [chloroplast] + 0.00354605 prot_G00567 [chloroplast] + 0.00863284 prot_G00585 [chloroplast] + 0.00334461 prot_G00915 [chloroplast] + 0.00747528 prot_G01159 [chloroplast] + 0.0106272 prot_G01304 [chloroplast] + 0.0170967 prot_G01589 [chloroplast] + 0.00340117 prot_G01624 [chloroplast] + 0.00884852 prot_G01678 [chloroplast] + 0.0118793 prot_G01703 [chloroplast] + 0.0266649 prot_G01705 [chloroplast] + 0.00342562 prot_P56779 [chloroplast] + 0.00150243 prot_P56781 [chloroplast] + 0.0025454 prot_P56782 [chloroplast] + 0.00239724 prot_P56790 [chloroplast] + 0.00163125 prot_P60129 [chloroplast] + 0.00139477 prot_P61839 [chloroplast] + 0.00161446 prot_P62095 [chloroplast] + 0.00152104 prot_P62100 [chloroplast] + 0.00138054 prot_P62109 [chloroplast] + 0.00172321 prot_P62113 [chloroplast] → O2, oxygen [chloroplast] + 4 H+, proton [thylakoidLumen] + 2 Plastoquinol-9 [chloroplast] | several | 1.10.3.9 | ATTaz_0_CG10110 and ATTaz_0_CG10250 and ATTaz_0_CG10360 and ATTaz_0_CG10570 and ATTaz_0_CG10700 and ATTaz_0_1G42060 and ATTaz_0_1G59500 and ATTaz_0_1G70150 and ATTaz_0_2G13910 and ATTaz_0_2G29660 and ATTaz_0_2G29860 and ATTaz_0_3G30370 and ATTaz_0_4G14310 and ATTaz_0_5G64940 and AtCg00070 and AtCg00080 and AtCg00220 and AtCg00300 and AtCg00550 and AtCg00560 and AtCg00570 and AtCg00580 and AtCg00690 and AtCg00700 | -
photosystem II | 2 H2O, water [chloroplast] + 4 H+, proton [chloroplast] + 4 Photon [chloroplast] + 2 Plastoquinone-9 [chloroplast] + 0.00847227 prot_G00279 [chloroplast] + 0.0043989 prot_G00287 [chloroplast] + 0.00585607 prot_G00307 [chloroplast] + 0.00411388 prot_G00566 [chloroplast] + 0.00354605 prot_G00567 [chloroplast] + 0.00863284 prot_G00585 [chloroplast] + 0.00334461 prot_G00915 [chloroplast] + 0.00721216 prot_G01119 [chloroplast] + 0.0106272 prot_G01304 [chloroplast] + 0.0170967 prot_G01604 [chloroplast] + 0.00340117 prot_G01624 [chloroplast] + 0.0118793 prot_G01643 [chloroplast] + 0.00884852 prot_G01678 [chloroplast] + 0.0266649 prot_G01705 [chloroplast] + 0.00342562 prot_P56779 [chloroplast] + 0.00150243 prot_P56781 [chloroplast] + 0.0025454 prot_P56782 [chloroplast] + 0.00239724 prot_P56790 [chloroplast] + 0.00163125 prot_P60129 [chloroplast] + 0.00139477 prot_P61839 [chloroplast] + 0.00161446 prot_P62095 [chloroplast] + 0.00152104 prot_P62100 [chloroplast] + 0.00138054 prot_P62109 [chloroplast] + 0.00172321 prot_P62113 [chloroplast] → O2, oxygen [chloroplast] + 4 H+, proton [thylakoidLumen] + 2 Plastoquinol-9 [chloroplast] | several | 1.10.3.9 | ATTaz_0_CG10250 and ATTaz_0_CG10360 and ATTaz_0_CG10570 and ATTaz_0_CG10850 and ATTaz_0_CG11200 and ATTaz_0_1G42060 and ATTaz_0_1G59500 and ATTaz_0_1G70150 and ATTaz_0_2G13910 and ATTaz_0_2G29660 and ATTaz_0_2G29860 and ATTaz_0_3G30370 and ATTaz_0_4G28460 and ATTaz_0_5G64940 and AtCg00070 and AtCg00080 and AtCg00220 and AtCg00300 and AtCg00550 and AtCg00560 and AtCg00570 and AtCg00580 and AtCg00690 and AtCg00700 | -
photosystem II | 2 H2O, water [chloroplast] + 4 H+, proton [chloroplast] + 4 Photon [chloroplast] + 2 Plastoquinone-9 [chloroplast] + 0.00847227 prot_G00279 [chloroplast] + 0.0043989 prot_G00287 [chloroplast] + 0.00585607 prot_G00307 [chloroplast] + 0.00411388 prot_G00566 [chloroplast] + 0.00354605 prot_G00567 [chloroplast] + 0.00863284 prot_G00585 [chloroplast] + 0.00334461 prot_G00915 [chloroplast] + 0.00747528 prot_G01159 [chloroplast] + 0.0106272 prot_G01304 [chloroplast] + 0.0170967 prot_G01597 [chloroplast] + 0.00340117 prot_G01626 [chloroplast] + 0.00884852 prot_G01678 [chloroplast] + 0.0118793 prot_G01703 [chloroplast] + 0.0266649 prot_G01705 [chloroplast] + 0.00342562 prot_P56779 [chloroplast] + 0.00150243 prot_P56781 [chloroplast] + 0.0025454 prot_P56782 [chloroplast] + 0.00239724 prot_P56790 [chloroplast] + 0.00163125 prot_P60129 [chloroplast] + 0.00139477 prot_P61839 [chloroplast] + 0.00161446 prot_P62095 [chloroplast] + 0.00152104 prot_P62100 [chloroplast] + 0.00138054 prot_P62109 [chloroplast] + 0.00172321 prot_P62113 [chloroplast] → O2, oxygen [chloroplast] + 4 H+, proton [thylakoidLumen] + 2 Plastoquinol-9 [chloroplast] | several | 1.10.3.9 | ATTaz_0_CG10110 and ATTaz_0_CG10250 and ATTaz_0_CG10360 and ATTaz_0_CG10560 and ATTaz_0_CG10710 and ATTaz_0_1G42060 and ATTaz_0_1G59500 and ATTaz_0_1G70150 and ATTaz_0_2G13910 and ATTaz_0_2G29660 and ATTaz_0_2G29860 and ATTaz_0_3G30370 and ATTaz_0_4G14310 and ATTaz_0_5G64940 and AtCg00070 and AtCg00080 and AtCg00220 and AtCg00300 and AtCg00550 and AtCg00560 and AtCg00570 and AtCg00580 and AtCg00690 and AtCg00700 | -
photosystem II | 2 H2O, water [chloroplast] + 4 H+, proton [chloroplast] + 4 Photon [chloroplast] + 2 Plastoquinone-9 [chloroplast] + 0.00847227 prot_G00279 [chloroplast] + 0.0043989 prot_G00287 [chloroplast] + 0.00585607 prot_G00307 [chloroplast] + 0.00411388 prot_G00566 [chloroplast] + 0.00354605 prot_G00567 [chloroplast] + 0.00863284 prot_G00585 [chloroplast] + 0.00334461 prot_G00915 [chloroplast] + 0.00747528 prot_G01159 [chloroplast] + 0.0106272 prot_G01304 [chloroplast] + 0.0170967 prot_G01589 [chloroplast] + 0.00340117 prot_G01624 [chloroplast] + 0.0118793 prot_G01641 [chloroplast] + 0.0266649 prot_G01705 [chloroplast] + 0.0114665 prot_G01724 [chloroplast] + 0.00342562 prot_P56779 [chloroplast] + 0.00150243 prot_P56781 [chloroplast] + 0.0025454 prot_P56782 [chloroplast] + 0.00239724 prot_P56790 [chloroplast] + 0.00163125 prot_P60129 [chloroplast] + 0.00139477 prot_P61839 [chloroplast] + 0.00161446 prot_P62095 [chloroplast] + 0.00152104 prot_P62100 [chloroplast] + 0.00138054 prot_P62109 [chloroplast] + 0.00172321 prot_P62113 [chloroplast] → O2, oxygen [chloroplast] + 4 H+, proton [thylakoidLumen] + 2 Plastoquinol-9 [chloroplast] | several | 1.10.3.9 | ATTaz_0_CG10050 and ATTaz_0_CG10310 and ATTaz_0_CG10360 and ATTaz_0_CG10570 and ATTaz_0_CG10700 and ATTaz_0_1G42060 and ATTaz_0_1G59500 and ATTaz_0_1G70150 and ATTaz_0_2G13910 and ATTaz_0_2G29660 and ATTaz_0_2G29860 and ATTaz_0_3G30370 and ATTaz_0_4G14310 and ATTaz_0_5G64940 and AtCg00070 and AtCg00080 and AtCg00220 and AtCg00300 and AtCg00550 and AtCg00560 and AtCg00570 and AtCg00580 and AtCg00690 and AtCg00700 | -
photosystem II | 2 H2O, water [chloroplast] + 4 H+, proton [chloroplast] + 4 Photon [chloroplast] + 2 Plastoquinone-9 [chloroplast] + 0.00847227 prot_G00279 [chloroplast] + 0.0043989 prot_G00287 [chloroplast] + 0.00585607 prot_G00307 [chloroplast] + 0.00411388 prot_G00566 [chloroplast] + 0.00354605 prot_G00567 [chloroplast] + 0.00863284 prot_G00585 [chloroplast] + 0.00334461 prot_G00915 [chloroplast] + 0.00747528 prot_G01159 [chloroplast] + 0.0106272 prot_G01304 [chloroplast] + 0.0170967 prot_G01597 [chloroplast] + 0.00340117 prot_G01626 [chloroplast] + 0.0118793 prot_G01641 [chloroplast] + 0.0266649 prot_G01705 [chloroplast] + 0.0114665 prot_G01724 [chloroplast] + 0.00342562 prot_P56779 [chloroplast] + 0.00150243 prot_P56781 [chloroplast] + 0.0025454 prot_P56782 [chloroplast] + 0.00239724 prot_P56790 [chloroplast] + 0.00163125 prot_P60129 [chloroplast] + 0.00139477 prot_P61839 [chloroplast] + 0.00161446 prot_P62095 [chloroplast] + 0.00152104 prot_P62100 [chloroplast] + 0.00138054 prot_P62109 [chloroplast] + 0.00172321 prot_P62113 [chloroplast] → O2, oxygen [chloroplast] + 4 H+, proton [thylakoidLumen] + 2 Plastoquinol-9 [chloroplast] | several | 1.10.3.9 | ATTaz_0_CG10050 and ATTaz_0_CG10310 and ATTaz_0_CG10360 and ATTaz_0_CG10560 and ATTaz_0_CG10710 and ATTaz_0_1G42060 and ATTaz_0_1G59500 and ATTaz_0_1G70150 and ATTaz_0_2G13910 and ATTaz_0_2G29660 and ATTaz_0_2G29860 and ATTaz_0_3G30370 and ATTaz_0_4G14310 and ATTaz_0_5G64940 and AtCg00070 and AtCg00080 and AtCg00220 and AtCg00300 and AtCg00550 and AtCg00560 and AtCg00570 and AtCg00580 and AtCg00690 and AtCg00700 | -
photosystem II | 2 H2O, water [chloroplast] + 4 H+, proton [chloroplast] + 4 Photon [chloroplast] + 2 Plastoquinone-9 [chloroplast] + 0.00847227 prot_G00279 [chloroplast] + 0.0043989 prot_G00287 [chloroplast] + 0.00585607 prot_G00307 [chloroplast] + 0.00411388 prot_G00566 [chloroplast] + 0.00354605 prot_G00567 [chloroplast] + 0.00863284 prot_G00585 [chloroplast] + 0.00334461 prot_G00915 [chloroplast] + 0.00747528 prot_G01159 [chloroplast] + 0.0106272 prot_G01304 [chloroplast] + 0.0170967 prot_G01597 [chloroplast] + 0.00340117 prot_G01624 [chloroplast] + 0.011025 prot_G01648 [chloroplast] + 0.00884852 prot_G01678 [chloroplast] + 0.0266649 prot_G01705 [chloroplast] + 0.00342562 prot_P56779 [chloroplast] + 0.00150243 prot_P56781 [chloroplast] + 0.0025454 prot_P56782 [chloroplast] + 0.00239724 prot_P56790 [chloroplast] + 0.00163125 prot_P60129 [chloroplast] + 0.00139477 prot_P61839 [chloroplast] + 0.00161446 prot_P62095 [chloroplast] + 0.00152104 prot_P62100 [chloroplast] + 0.00138054 prot_P62109 [chloroplast] + 0.00172321 prot_P62113 [chloroplast] → O2, oxygen [chloroplast] + 4 H+, proton [thylakoidLumen] + 2 Plastoquinol-9 [chloroplast] | several | 1.10.3.9 | ATTaz_0_CG10190 and ATTaz_0_CG10250 and ATTaz_0_CG10360 and ATTaz_0_CG10560 and ATTaz_0_CG10570 and ATTaz_0_1G42060 and ATTaz_0_1G59500 and ATTaz_0_1G70150 and ATTaz_0_2G13910 and ATTaz_0_2G29660 and ATTaz_0_2G29860 and ATTaz_0_3G30370 and ATTaz_0_4G14310 and ATTaz_0_5G64940 and AtCg00070 and AtCg00080 and AtCg00220 and AtCg00300 and AtCg00550 and AtCg00560 and AtCg00570 and AtCg00580 and AtCg00690 and AtCg00700 | -
photosystem II | 2 H2O, water [chloroplast] + 4 H+, proton [chloroplast] + 4 Photon [chloroplast] + 2 Plastoquinone-9 [chloroplast] + 0.00847227 prot_G00279 [chloroplast] + 0.0043989 prot_G00287 [chloroplast] + 0.00585607 prot_G00307 [chloroplast] + 0.00411388 prot_G00566 [chloroplast] + 0.00354605 prot_G00567 [chloroplast] + 0.00863284 prot_G00585 [chloroplast] + 0.00334461 prot_G00915 [chloroplast] + 0.00747528 prot_G01159 [chloroplast] + 0.0106272 prot_G01304 [chloroplast] + 0.0170967 prot_G01589 [chloroplast] + 0.00340117 prot_G01624 [chloroplast] + 0.0118793 prot_G01641 [chloroplast] + 0.00884852 prot_G01678 [chloroplast] + 0.0266649 prot_G01705 [chloroplast] + 0.00342562 prot_P56779 [chloroplast] + 0.00150243 prot_P56781 [chloroplast] + 0.0025454 prot_P56782 [chloroplast] + 0.00239724 prot_P56790 [chloroplast] + 0.00163125 prot_P60129 [chloroplast] + 0.00139477 prot_P61839 [chloroplast] + 0.00161446 prot_P62095 [chloroplast] + 0.00152104 prot_P62100 [chloroplast] + 0.00138054 prot_P62109 [chloroplast] + 0.00172321 prot_P62113 [chloroplast] → O2, oxygen [chloroplast] + 4 H+, proton [thylakoidLumen] + 2 Plastoquinol-9 [chloroplast] | several | 1.10.3.9 | ATTaz_0_CG10050 and ATTaz_0_CG10250 and ATTaz_0_CG10360 and ATTaz_0_CG10570 and ATTaz_0_CG10700 and ATTaz_0_1G42060 and ATTaz_0_1G59500 and ATTaz_0_1G70150 and ATTaz_0_2G13910 and ATTaz_0_2G29660 and ATTaz_0_2G29860 and ATTaz_0_3G30370 and ATTaz_0_4G14310 and ATTaz_0_5G64940 and AtCg00070 and AtCg00080 and AtCg00220 and AtCg00300 and AtCg00550 and AtCg00560 and AtCg00570 and AtCg00580 and AtCg00690 and AtCg00700 | -
photosystem II | 2 H2O, water [chloroplast] + 4 H+, proton [chloroplast] + 4 Photon [chloroplast] + 2 Plastoquinone-9 [chloroplast] + 0.00847227 prot_G00279 [chloroplast] + 0.0043989 prot_G00287 [chloroplast] + 0.00585607 prot_G00307 [chloroplast] + 0.00411388 prot_G00566 [chloroplast] + 0.00354605 prot_G00567 [chloroplast] + 0.00863284 prot_G00585 [chloroplast] + 0.00334461 prot_G00915 [chloroplast] + 0.00747528 prot_G01159 [chloroplast] + 0.0106272 prot_G01304 [chloroplast] + 0.0170967 prot_G01597 [chloroplast] + 0.00340117 prot_G01626 [chloroplast] + 0.0118793 prot_G01641 [chloroplast] + 0.00884852 prot_G01678 [chloroplast] + 0.0266649 prot_G01705 [chloroplast] + 0.00342562 prot_P56779 [chloroplast] + 0.00150243 prot_P56781 [chloroplast] + 0.0025454 prot_P56782 [chloroplast] + 0.00239724 prot_P56790 [chloroplast] + 0.00163125 prot_P60129 [chloroplast] + 0.00139477 prot_P61839 [chloroplast] + 0.00161446 prot_P62095 [chloroplast] + 0.00152104 prot_P62100 [chloroplast] + 0.00138054 prot_P62109 [chloroplast] + 0.00172321 prot_P62113 [chloroplast] → O2, oxygen [chloroplast] + 4 H+, proton [thylakoidLumen] + 2 Plastoquinol-9 [chloroplast] | several | 1.10.3.9 | ATTaz_0_CG10050 and ATTaz_0_CG10250 and ATTaz_0_CG10360 and ATTaz_0_CG10560 and ATTaz_0_CG10710 and ATTaz_0_1G42060 and ATTaz_0_1G59500 and ATTaz_0_1G70150 and ATTaz_0_2G13910 and ATTaz_0_2G29660 and ATTaz_0_2G29860 and ATTaz_0_3G30370 and ATTaz_0_4G14310 and ATTaz_0_5G64940 and AtCg00070 and AtCg00080 and AtCg00220 and AtCg00300 and AtCg00550 and AtCg00560 and AtCg00570 and AtCg00580 and AtCg00690 and AtCg00700 | -
photosystem II | 2 H2O, water [chloroplast] + 4 H+, proton [chloroplast] + 4 Photon [chloroplast] + 2 Plastoquinone-9 [chloroplast] + 0.00847227 prot_G00279 [chloroplast] + 0.0043989 prot_G00287 [chloroplast] + 0.00585607 prot_G00307 [chloroplast] + 0.00411388 prot_G00566 [chloroplast] + 0.00354605 prot_G00567 [chloroplast] + 0.00863284 prot_G00585 [chloroplast] + 0.00334461 prot_G00915 [chloroplast] + 0.00747528 prot_G01159 [chloroplast] + 0.0106272 prot_G01304 [chloroplast] + 0.0170967 prot_G01597 [chloroplast] + 0.00340117 prot_G01624 [chloroplast] + 0.0118793 prot_G01703 [chloroplast] + 0.0266649 prot_G01705 [chloroplast] + 0.0114665 prot_G01724 [chloroplast] + 0.00342562 prot_P56779 [chloroplast] + 0.00150243 prot_P56781 [chloroplast] + 0.0025454 prot_P56782 [chloroplast] + 0.00239724 prot_P56790 [chloroplast] + 0.00163125 prot_P60129 [chloroplast] + 0.00139477 prot_P61839 [chloroplast] + 0.00161446 prot_P62095 [chloroplast] + 0.00152104 prot_P62100 [chloroplast] + 0.00138054 prot_P62109 [chloroplast] + 0.00172321 prot_P62113 [chloroplast] → O2, oxygen [chloroplast] + 4 H+, proton [thylakoidLumen] + 2 Plastoquinol-9 [chloroplast] | several | 1.10.3.9 | ATTaz_0_CG10110 and ATTaz_0_CG10310 and ATTaz_0_CG10360 and ATTaz_0_CG10560 and ATTaz_0_CG10570 and ATTaz_0_1G42060 and ATTaz_0_1G59500 and ATTaz_0_1G70150 and ATTaz_0_2G13910 and ATTaz_0_2G29660 and ATTaz_0_2G29860 and ATTaz_0_3G30370 and ATTaz_0_4G14310 and ATTaz_0_5G64940 and AtCg00070 and AtCg00080 and AtCg00220 and AtCg00300 and AtCg00550 and AtCg00560 and AtCg00570 and AtCg00580 and AtCg00690 and AtCg00700 | -
photosystem II | 2 H2O, water [chloroplast] + 4 H+, proton [chloroplast] + 4 Photon [chloroplast] + 2 Plastoquinone-9 [chloroplast] + 0.00847227 prot_G00279 [chloroplast] + 0.0043989 prot_G00287 [chloroplast] + 0.00585607 prot_G00307 [chloroplast] + 0.00411388 prot_G00566 [chloroplast] + 0.00354605 prot_G00567 [chloroplast] + 0.00863284 prot_G00585 [chloroplast] + 0.00334461 prot_G00915 [chloroplast] + 0.00747528 prot_G01159 [chloroplast] + 0.0106272 prot_G01304 [chloroplast] + 0.0170967 prot_G01597 [chloroplast] + 0.00340117 prot_G01624 [chloroplast] + 0.00884852 prot_G01678 [chloroplast] + 0.0118793 prot_G01703 [chloroplast] + 0.0266649 prot_G01705 [chloroplast] + 0.00342562 prot_P56779 [chloroplast] + 0.00150243 prot_P56781 [chloroplast] + 0.0025454 prot_P56782 [chloroplast] + 0.00239724 prot_P56790 [chloroplast] + 0.00163125 prot_P60129 [chloroplast] + 0.00139477 prot_P61839 [chloroplast] + 0.00161446 prot_P62095 [chloroplast] + 0.00152104 prot_P62100 [chloroplast] + 0.00138054 prot_P62109 [chloroplast] + 0.00172321 prot_P62113 [chloroplast] → O2, oxygen [chloroplast] + 4 H+, proton [thylakoidLumen] + 2 Plastoquinol-9 [chloroplast] | several | 1.10.3.9 | ATTaz_0_CG10110 and ATTaz_0_CG10250 and ATTaz_0_CG10360 and ATTaz_0_CG10560 and ATTaz_0_CG10570 and ATTaz_0_1G42060 and ATTaz_0_1G59500 and ATTaz_0_1G70150 and ATTaz_0_2G13910 and ATTaz_0_2G29660 and ATTaz_0_2G29860 and ATTaz_0_3G30370 and ATTaz_0_4G14310 and ATTaz_0_5G64940 and AtCg00070 and AtCg00080 and AtCg00220 and AtCg00300 and AtCg00550 and AtCg00560 and AtCg00570 and AtCg00580 and AtCg00690 and AtCg00700 | -
photosystem II | 2 H2O, water [chloroplast] + 4 H+, proton [chloroplast] + 4 Photon [chloroplast] + 2 Plastoquinone-9 [chloroplast] + 0.00847227 prot_G00279 [chloroplast] + 0.0043989 prot_G00287 [chloroplast] + 0.00585607 prot_G00307 [chloroplast] + 0.00411388 prot_G00566 [chloroplast] + 0.00354605 prot_G00567 [chloroplast] + 0.00863284 prot_G00585 [chloroplast] + 0.00334461 prot_G00915 [chloroplast] + 0.00747528 prot_G01159 [chloroplast] + 0.0106272 prot_G01304 [chloroplast] + 0.0170967 prot_G01597 [chloroplast] + 0.00340117 prot_G01624 [chloroplast] + 0.0118793 prot_G01641 [chloroplast] + 0.0266649 prot_G01705 [chloroplast] + 0.0114665 prot_G01724 [chloroplast] + 0.00342562 prot_P56779 [chloroplast] + 0.00150243 prot_P56781 [chloroplast] + 0.0025454 prot_P56782 [chloroplast] + 0.00239724 prot_P56790 [chloroplast] + 0.00163125 prot_P60129 [chloroplast] + 0.00139477 prot_P61839 [chloroplast] + 0.00161446 prot_P62095 [chloroplast] + 0.00152104 prot_P62100 [chloroplast] + 0.00138054 prot_P62109 [chloroplast] + 0.00172321 prot_P62113 [chloroplast] → O2, oxygen [chloroplast] + 4 H+, proton [thylakoidLumen] + 2 Plastoquinol-9 [chloroplast] | several | 1.10.3.9 | ATTaz_0_CG10050 and ATTaz_0_CG10310 and ATTaz_0_CG10360 and ATTaz_0_CG10560 and ATTaz_0_CG10570 and ATTaz_0_1G42060 and ATTaz_0_1G59500 and ATTaz_0_1G70150 and ATTaz_0_2G13910 and ATTaz_0_2G29660 and ATTaz_0_2G29860 and ATTaz_0_3G30370 and ATTaz_0_4G14310 and ATTaz_0_5G64940 and AtCg00070 and AtCg00080 and AtCg00220 and AtCg00300 and AtCg00550 and AtCg00560 and AtCg00570 and AtCg00580 and AtCg00690 and AtCg00700 | -
photosystem II | 2 H2O, water [chloroplast] + 4 H+, proton [chloroplast] + 4 Photon [chloroplast] + 2 Plastoquinone-9 [chloroplast] + 0.00847227 prot_G00279 [chloroplast] + 0.0043989 prot_G00287 [chloroplast] + 0.00585607 prot_G00307 [chloroplast] + 0.00411388 prot_G00566 [chloroplast] + 0.00354605 prot_G00567 [chloroplast] + 0.00863284 prot_G00585 [chloroplast] + 0.00334461 prot_G00915 [chloroplast] + 0.00747528 prot_G01159 [chloroplast] + 0.0106272 prot_G01304 [chloroplast] + 0.0170967 prot_G01597 [chloroplast] + 0.00340117 prot_G01624 [chloroplast] + 0.0118793 prot_G01641 [chloroplast] + 0.00884852 prot_G01678 [chloroplast] + 0.0266649 prot_G01705 [chloroplast] + 0.00342562 prot_P56779 [chloroplast] + 0.00150243 prot_P56781 [chloroplast] + 0.0025454 prot_P56782 [chloroplast] + 0.00239724 prot_P56790 [chloroplast] + 0.00163125 prot_P60129 [chloroplast] + 0.00139477 prot_P61839 [chloroplast] + 0.00161446 prot_P62095 [chloroplast] + 0.00152104 prot_P62100 [chloroplast] + 0.00138054 prot_P62109 [chloroplast] + 0.00172321 prot_P62113 [chloroplast] → O2, oxygen [chloroplast] + 4 H+, proton [thylakoidLumen] + 2 Plastoquinol-9 [chloroplast] | several | 1.10.3.9 | ATTaz_0_CG10050 and ATTaz_0_CG10250 and ATTaz_0_CG10360 and ATTaz_0_CG10560 and ATTaz_0_CG10570 and ATTaz_0_1G42060 and ATTaz_0_1G59500 and ATTaz_0_1G70150 and ATTaz_0_2G13910 and ATTaz_0_2G29660 and ATTaz_0_2G29860 and ATTaz_0_3G30370 and ATTaz_0_4G14310 and ATTaz_0_5G64940 and AtCg00070 and AtCg00080 and AtCg00220 and AtCg00300 and AtCg00550 and AtCg00560 and AtCg00570 and AtCg00580 and AtCg00690 and AtCg00700 | -
photosystem II | 2 H2O, water [chloroplast] + 4 H+, proton [chloroplast] + 4 Photon [chloroplast] + 2 Plastoquinone-9 [chloroplast] + 0.00847227 prot_G00279 [chloroplast] + 0.0043989 prot_G00287 [chloroplast] + 0.00585607 prot_G00307 [chloroplast] + 0.00411388 prot_G00566 [chloroplast] + 0.00354605 prot_G00567 [chloroplast] + 0.00863284 prot_G00585 [chloroplast] + 0.00334461 prot_G00915 [chloroplast] + 0.00721216 prot_G01119 [chloroplast] + 0.0106272 prot_G01304 [chloroplast] + 0.0170967 prot_G01597 [chloroplast] + 0.0118793 prot_G01643 [chloroplast] + 0.00340117 prot_G01676 [chloroplast] + 0.00884852 prot_G01678 [chloroplast] + 0.0266649 prot_G01705 [chloroplast] + 0.00342562 prot_P56779 [chloroplast] + 0.00150243 prot_P56781 [chloroplast] + 0.0025454 prot_P56782 [chloroplast] + 0.00239724 prot_P56790 [chloroplast] + 0.00163125 prot_P60129 [chloroplast] + 0.00139477 prot_P61839 [chloroplast] + 0.00161446 prot_P62095 [chloroplast] + 0.00152104 prot_P62100 [chloroplast] + 0.00138054 prot_P62109 [chloroplast] + 0.00172321 prot_P62113 [chloroplast] → O2, oxygen [chloroplast] + 4 H+, proton [thylakoidLumen] + 2 Plastoquinol-9 [chloroplast] | several | 1.10.3.9 | ATTaz_0_CG10250 and ATTaz_0_CG10360 and ATTaz_0_CG10560 and ATTaz_0_CG10860 and ATTaz_0_CG11200 and ATTaz_0_1G42060 and ATTaz_0_1G59500 and ATTaz_0_1G70150 and ATTaz_0_2G13910 and ATTaz_0_2G29660 and ATTaz_0_2G29860 and ATTaz_0_3G30370 and ATTaz_0_4G28460 and ATTaz_0_5G64940 and AtCg00070 and AtCg00080 and AtCg00220 and AtCg00300 and AtCg00550 and AtCg00560 and AtCg00570 and AtCg00580 and AtCg00690 and AtCg00700 | -
photosystem II | 2 H2O, water [chloroplast] + 4 H+, proton [chloroplast] + 4 Photon [chloroplast] + 2 Plastoquinone-9 [chloroplast] + 0.00851752 prot_G00277 [chloroplast] + 0.00847227 prot_G00279 [chloroplast] + 0.0043989 prot_G00287 [chloroplast] + 0.00585607 prot_G00307 [chloroplast] + 0.00411388 prot_G00566 [chloroplast] + 0.00354605 prot_G00567 [chloroplast] + 0.00334461 prot_G00915 [chloroplast] + 0.00721216 prot_G01119 [chloroplast] + 0.0106272 prot_G01304 [chloroplast] + 0.00340117 prot_G01583 [chloroplast] + 0.0118793 prot_G01643 [chloroplast] + 0.0266649 prot_G01705 [chloroplast] + 0.0170967 prot_G01706 [chloroplast] + 0.0114665 prot_G01724 [chloroplast] + 0.00342562 prot_P56779 [chloroplast] + 0.00150243 prot_P56781 [chloroplast] + 0.0025454 prot_P56782 [chloroplast] + 0.00239724 prot_P56790 [chloroplast] + 0.00163125 prot_P60129 [chloroplast] + 0.00139477 prot_P61839 [chloroplast] + 0.00161446 prot_P62095 [chloroplast] + 0.00152104 prot_P62100 [chloroplast] + 0.00138054 prot_P62109 [chloroplast] + 0.00172321 prot_P62113 [chloroplast] → O2, oxygen [chloroplast] + 4 H+, proton [thylakoidLumen] + 2 Plastoquinol-9 [chloroplast] | several | 1.10.3.9 | ATTaz_0_CG10310 and ATTaz_0_CG10360 and ATTaz_0_CG10990 and ATTaz_0_CG11080 and ATTaz_0_CG11200 and ATTaz_0_1G15460 and ATTaz_0_1G42060 and ATTaz_0_1G59500 and ATTaz_0_1G70150 and ATTaz_0_2G13910 and ATTaz_0_2G29660 and ATTaz_0_3G30370 and ATTaz_0_4G28460 and ATTaz_0_5G64940 and AtCg00070 and AtCg00080 and AtCg00220 and AtCg00300 and AtCg00550 and AtCg00560 and AtCg00570 and AtCg00580 and AtCg00690 and AtCg00700 | -
photosystem II | 2 H2O, water [chloroplast] + 4 H+, proton [chloroplast] + 4 Photon [chloroplast] + 2 Plastoquinone-9 [chloroplast] + 0.00851752 prot_G00277 [chloroplast] + 0.00847227 prot_G00279 [chloroplast] + 0.0043989 prot_G00287 [chloroplast] + 0.00585607 prot_G00307 [chloroplast] + 0.00411388 prot_G00566 [chloroplast] + 0.00354605 prot_G00567 [chloroplast] + 0.00334461 prot_G00915 [chloroplast] + 0.00721216 prot_G01119 [chloroplast] + 0.0106272 prot_G01304 [chloroplast] + 0.00340117 prot_G01583 [chloroplast] + 0.0118793 prot_G01643 [chloroplast] + 0.00884852 prot_G01678 [chloroplast] + 0.0266649 prot_G01705 [chloroplast] + 0.0170967 prot_G01706 [chloroplast] + 0.00342562 prot_P56779 [chloroplast] + 0.00150243 prot_P56781 [chloroplast] + 0.0025454 prot_P56782 [chloroplast] + 0.00239724 prot_P56790 [chloroplast] + 0.00163125 prot_P60129 [chloroplast] + 0.00139477 prot_P61839 [chloroplast] + 0.00161446 prot_P62095 [chloroplast] + 0.00152104 prot_P62100 [chloroplast] + 0.00138054 prot_P62109 [chloroplast] + 0.00172321 prot_P62113 [chloroplast] → O2, oxygen [chloroplast] + 4 H+, proton [thylakoidLumen] + 2 Plastoquinol-9 [chloroplast] | several | 1.10.3.9 | ATTaz_0_CG10250 and ATTaz_0_CG10360 and ATTaz_0_CG10990 and ATTaz_0_CG11080 and ATTaz_0_CG11200 and ATTaz_0_1G15460 and ATTaz_0_1G42060 and ATTaz_0_1G59500 and ATTaz_0_1G70150 and ATTaz_0_2G13910 and ATTaz_0_2G29660 and ATTaz_0_3G30370 and ATTaz_0_4G28460 and ATTaz_0_5G64940 and AtCg00070 and AtCg00080 and AtCg00220 and AtCg00300 and AtCg00550 and AtCg00560 and AtCg00570 and AtCg00580 and AtCg00690 and AtCg00700 | -
photosystem II | 2 H2O, water [chloroplast] + 4 H+, proton [chloroplast] + 4 Photon [chloroplast] + 2 Plastoquinone-9 [chloroplast] + 0.00851752 prot_G00277 [chloroplast] + 0.00847227 prot_G00279 [chloroplast] + 0.0043989 prot_G00287 [chloroplast] + 0.00585607 prot_G00307 [chloroplast] + 0.00411388 prot_G00566 [chloroplast] + 0.00354605 prot_G00567 [chloroplast] + 0.00334461 prot_G00915 [chloroplast] + 0.00721216 prot_G01119 [chloroplast] + 0.0106272 prot_G01304 [chloroplast] + 0.0118793 prot_G01643 [chloroplast] + 0.00340117 prot_G01683 [chloroplast] + 0.0266649 prot_G01705 [chloroplast] + 0.0170967 prot_G01706 [chloroplast] + 0.0114665 prot_G01724 [chloroplast] + 0.00342562 prot_P56779 [chloroplast] + 0.00150243 prot_P56781 [chloroplast] + 0.0025454 prot_P56782 [chloroplast] + 0.00239724 prot_P56790 [chloroplast] + 0.00163125 prot_P60129 [chloroplast] + 0.00139477 prot_P61839 [chloroplast] + 0.00161446 prot_P62095 [chloroplast] + 0.00152104 prot_P62100 [chloroplast] + 0.00138054 prot_P62109 [chloroplast] + 0.00172321 prot_P62113 [chloroplast] → O2, oxygen [chloroplast] + 4 H+, proton [thylakoidLumen] + 2 Plastoquinol-9 [chloroplast] | several | 1.10.3.9 | ATTaz_0_CG10310 and ATTaz_0_CG10360 and ATTaz_0_CG10990 and ATTaz_0_CG11000 and ATTaz_0_CG11200 and ATTaz_0_1G15460 and ATTaz_0_1G42060 and ATTaz_0_1G59500 and ATTaz_0_1G70150 and ATTaz_0_2G13910 and ATTaz_0_2G29660 and ATTaz_0_3G30370 and ATTaz_0_4G28460 and ATTaz_0_5G64940 and AtCg00070 and AtCg00080 and AtCg00220 and AtCg00300 and AtCg00550 and AtCg00560 and AtCg00570 and AtCg00580 and AtCg00690 and AtCg00700 | -
photosystem II | 2 H2O, water [chloroplast] + 4 H+, proton [chloroplast] + 4 Photon [chloroplast] + 2 Plastoquinone-9 [chloroplast] + 0.00851752 prot_G00277 [chloroplast] + 0.00847227 prot_G00279 [chloroplast] + 0.0043989 prot_G00287 [chloroplast] + 0.00585607 prot_G00307 [chloroplast] + 0.00411388 prot_G00566 [chloroplast] + 0.00354605 prot_G00567 [chloroplast] + 0.00334461 prot_G00915 [chloroplast] + 0.00721216 prot_G01119 [chloroplast] + 0.0106272 prot_G01304 [chloroplast] + 0.00340117 prot_G01583 [chloroplast] + 0.0170967 prot_G01604 [chloroplast] + 0.0118793 prot_G01643 [chloroplast] + 0.0266649 prot_G01705 [chloroplast] + 0.0114665 prot_G01724 [chloroplast] + 0.00342562 prot_P56779 [chloroplast] + 0.00150243 prot_P56781 [chloroplast] + 0.0025454 prot_P56782 [chloroplast] + 0.00239724 prot_P56790 [chloroplast] + 0.00163125 prot_P60129 [chloroplast] + 0.00139477 prot_P61839 [chloroplast] + 0.00161446 prot_P62095 [chloroplast] + 0.00152104 prot_P62100 [chloroplast] + 0.00138054 prot_P62109 [chloroplast] + 0.00172321 prot_P62113 [chloroplast] → O2, oxygen [chloroplast] + 4 H+, proton [thylakoidLumen] + 2 Plastoquinol-9 [chloroplast] | several | 1.10.3.9 | ATTaz_0_CG10310 and ATTaz_0_CG10360 and ATTaz_0_CG10850 and ATTaz_0_CG11080 and ATTaz_0_CG11200 and ATTaz_0_1G15460 and ATTaz_0_1G42060 and ATTaz_0_1G59500 and ATTaz_0_1G70150 and ATTaz_0_2G13910 and ATTaz_0_2G29660 and ATTaz_0_3G30370 and ATTaz_0_4G28460 and ATTaz_0_5G64940 and AtCg00070 and AtCg00080 and AtCg00220 and AtCg00300 and AtCg00550 and AtCg00560 and AtCg00570 and AtCg00580 and AtCg00690 and AtCg00700 | -
photosystem II | 2 H2O, water [chloroplast] + 4 H+, proton [chloroplast] + 4 Photon [chloroplast] + 2 Plastoquinone-9 [chloroplast] + 0.00851752 prot_G00277 [chloroplast] + 0.00847227 prot_G00279 [chloroplast] + 0.0043989 prot_G00287 [chloroplast] + 0.00585607 prot_G00307 [chloroplast] + 0.00411388 prot_G00566 [chloroplast] + 0.00354605 prot_G00567 [chloroplast] + 0.00334461 prot_G00915 [chloroplast] + 0.00721216 prot_G01119 [chloroplast] + 0.0106272 prot_G01304 [chloroplast] + 0.0118793 prot_G01643 [chloroplast] + 0.00884852 prot_G01678 [chloroplast] + 0.00340117 prot_G01683 [chloroplast] + 0.0266649 prot_G01705 [chloroplast] + 0.0170967 prot_G01706 [chloroplast] + 0.00342562 prot_P56779 [chloroplast] + 0.00150243 prot_P56781 [chloroplast] + 0.0025454 prot_P56782 [chloroplast] + 0.00239724 prot_P56790 [chloroplast] + 0.00163125 prot_P60129 [chloroplast] + 0.00139477 prot_P61839 [chloroplast] + 0.00161446 prot_P62095 [chloroplast] + 0.00152104 prot_P62100 [chloroplast] + 0.00138054 prot_P62109 [chloroplast] + 0.00172321 prot_P62113 [chloroplast] → O2, oxygen [chloroplast] + 4 H+, proton [thylakoidLumen] + 2 Plastoquinol-9 [chloroplast] | several | 1.10.3.9 | ATTaz_0_CG10250 and ATTaz_0_CG10360 and ATTaz_0_CG10990 and ATTaz_0_CG11000 and ATTaz_0_CG11200 and ATTaz_0_1G15460 and ATTaz_0_1G42060 and ATTaz_0_1G59500 and ATTaz_0_1G70150 and ATTaz_0_2G13910 and ATTaz_0_2G29660 and ATTaz_0_3G30370 and ATTaz_0_4G28460 and ATTaz_0_5G64940 and AtCg00070 and AtCg00080 and AtCg00220 and AtCg00300 and AtCg00550 and AtCg00560 and AtCg00570 and AtCg00580 and AtCg00690 and AtCg00700 | -
photosystem II | 2 H2O, water [chloroplast] + 4 H+, proton [chloroplast] + 4 Photon [chloroplast] + 2 Plastoquinone-9 [chloroplast] + 0.00851752 prot_G00277 [chloroplast] + 0.00847227 prot_G00279 [chloroplast] + 0.0043989 prot_G00287 [chloroplast] + 0.00585607 prot_G00307 [chloroplast] + 0.00411388 prot_G00566 [chloroplast] + 0.00354605 prot_G00567 [chloroplast] + 0.00334461 prot_G00915 [chloroplast] + 0.00721216 prot_G01119 [chloroplast] + 0.0106272 prot_G01304 [chloroplast] + 0.00340117 prot_G01583 [chloroplast] + 0.0170967 prot_G01604 [chloroplast] + 0.0118793 prot_G01643 [chloroplast] + 0.00884852 prot_G01678 [chloroplast] + 0.0266649 prot_G01705 [chloroplast] + 0.00342562 prot_P56779 [chloroplast] + 0.00150243 prot_P56781 [chloroplast] + 0.0025454 prot_P56782 [chloroplast] + 0.00239724 prot_P56790 [chloroplast] + 0.00163125 prot_P60129 [chloroplast] + 0.00139477 prot_P61839 [chloroplast] + 0.00161446 prot_P62095 [chloroplast] + 0.00152104 prot_P62100 [chloroplast] + 0.00138054 prot_P62109 [chloroplast] + 0.00172321 prot_P62113 [chloroplast] → O2, oxygen [chloroplast] + 4 H+, proton [thylakoidLumen] + 2 Plastoquinol-9 [chloroplast] | several | 1.10.3.9 | ATTaz_0_CG10250 and ATTaz_0_CG10360 and ATTaz_0_CG10850 and ATTaz_0_CG11080 and ATTaz_0_CG11200 and ATTaz_0_1G15460 and ATTaz_0_1G42060 and ATTaz_0_1G59500 and ATTaz_0_1G70150 and ATTaz_0_2G13910 and ATTaz_0_2G29660 and ATTaz_0_3G30370 and ATTaz_0_4G28460 and ATTaz_0_5G64940 and AtCg00070 and AtCg00080 and AtCg00220 and AtCg00300 and AtCg00550 and AtCg00560 and AtCg00570 and AtCg00580 and AtCg00690 and AtCg00700 | -
photosystem II | 2 H2O, water [chloroplast] + 4 H+, proton [chloroplast] + 4 Photon [chloroplast] + 2 Plastoquinone-9 [chloroplast] + 0.00851752 prot_G00277 [chloroplast] + 0.00847227 prot_G00279 [chloroplast] + 0.0043989 prot_G00287 [chloroplast] + 0.00585607 prot_G00307 [chloroplast] + 0.00411388 prot_G00566 [chloroplast] + 0.00354605 prot_G00567 [chloroplast] + 0.00334461 prot_G00915 [chloroplast] + 0.00721216 prot_G01119 [chloroplast] + 0.0106272 prot_G01304 [chloroplast] + 0.0118793 prot_G01643 [chloroplast] + 0.00340117 prot_G01676 [chloroplast] + 0.0266649 prot_G01705 [chloroplast] + 0.0170967 prot_G01706 [chloroplast] + 0.0114665 prot_G01724 [chloroplast] + 0.00342562 prot_P56779 [chloroplast] + 0.00150243 prot_P56781 [chloroplast] + 0.0025454 prot_P56782 [chloroplast] + 0.00239724 prot_P56790 [chloroplast] + 0.00163125 prot_P60129 [chloroplast] + 0.00139477 prot_P61839 [chloroplast] + 0.00161446 prot_P62095 [chloroplast] + 0.00152104 prot_P62100 [chloroplast] + 0.00138054 prot_P62109 [chloroplast] + 0.00172321 prot_P62113 [chloroplast] → O2, oxygen [chloroplast] + 4 H+, proton [thylakoidLumen] + 2 Plastoquinol-9 [chloroplast] | several | 1.10.3.9 | ATTaz_0_CG10310 and ATTaz_0_CG10360 and ATTaz_0_CG10860 and ATTaz_0_CG10990 and ATTaz_0_CG11200 and ATTaz_0_1G15460 and ATTaz_0_1G42060 and ATTaz_0_1G59500 and ATTaz_0_1G70150 and ATTaz_0_2G13910 and ATTaz_0_2G29660 and ATTaz_0_3G30370 and ATTaz_0_4G28460 and ATTaz_0_5G64940 and AtCg00070 and AtCg00080 and AtCg00220 and AtCg00300 and AtCg00550 and AtCg00560 and AtCg00570 and AtCg00580 and AtCg00690 and AtCg00700 | -
photosystem II | 2 H2O, water [chloroplast] + 4 H+, proton [chloroplast] + 4 Photon [chloroplast] + 2 Plastoquinone-9 [chloroplast] + 0.00851752 prot_G00277 [chloroplast] + 0.00847227 prot_G00279 [chloroplast] + 0.0043989 prot_G00287 [chloroplast] + 0.00585607 prot_G00307 [chloroplast] + 0.00411388 prot_G00566 [chloroplast] + 0.00354605 prot_G00567 [chloroplast] + 0.00334461 prot_G00915 [chloroplast] + 0.00721216 prot_G01119 [chloroplast] + 0.0106272 prot_G01304 [chloroplast] + 0.0170967 prot_G01604 [chloroplast] + 0.0118793 prot_G01643 [chloroplast] + 0.00340117 prot_G01683 [chloroplast] + 0.0266649 prot_G01705 [chloroplast] + 0.0114665 prot_G01724 [chloroplast] + 0.00342562 prot_P56779 [chloroplast] + 0.00150243 prot_P56781 [chloroplast] + 0.0025454 prot_P56782 [chloroplast] + 0.00239724 prot_P56790 [chloroplast] + 0.00163125 prot_P60129 [chloroplast] + 0.00139477 prot_P61839 [chloroplast] + 0.00161446 prot_P62095 [chloroplast] + 0.00152104 prot_P62100 [chloroplast] + 0.00138054 prot_P62109 [chloroplast] + 0.00172321 prot_P62113 [chloroplast] → O2, oxygen [chloroplast] + 4 H+, proton [thylakoidLumen] + 2 Plastoquinol-9 [chloroplast] | several | 1.10.3.9 | ATTaz_0_CG10310 and ATTaz_0_CG10360 and ATTaz_0_CG10850 and ATTaz_0_CG11000 and ATTaz_0_CG11200 and ATTaz_0_1G15460 and ATTaz_0_1G42060 and ATTaz_0_1G59500 and ATTaz_0_1G70150 and ATTaz_0_2G13910 and ATTaz_0_2G29660 and ATTaz_0_3G30370 and ATTaz_0_4G28460 and ATTaz_0_5G64940 and AtCg00070 and AtCg00080 and AtCg00220 and AtCg00300 and AtCg00550 and AtCg00560 and AtCg00570 and AtCg00580 and AtCg00690 and AtCg00700 | -
photosystem II | 2 H2O, water [chloroplast] + 4 H+, proton [chloroplast] + 4 Photon [chloroplast] + 2 Plastoquinone-9 [chloroplast] + 0.00851752 prot_G00277 [chloroplast] + 0.00847227 prot_G00279 [chloroplast] + 0.0043989 prot_G00287 [chloroplast] + 0.00585607 prot_G00307 [chloroplast] + 0.00411388 prot_G00566 [chloroplast] + 0.00354605 prot_G00567 [chloroplast] + 0.00334461 prot_G00915 [chloroplast] + 0.00721216 prot_G01119 [chloroplast] + 0.0106272 prot_G01304 [chloroplast] + 0.0118793 prot_G01643 [chloroplast] + 0.00340117 prot_G01676 [chloroplast] + 0.00884852 prot_G01678 [chloroplast] + 0.0266649 prot_G01705 [chloroplast] + 0.0170967 prot_G01706 [chloroplast] + 0.00342562 prot_P56779 [chloroplast] + 0.00150243 prot_P56781 [chloroplast] + 0.0025454 prot_P56782 [chloroplast] + 0.00239724 prot_P56790 [chloroplast] + 0.00163125 prot_P60129 [chloroplast] + 0.00139477 prot_P61839 [chloroplast] + 0.00161446 prot_P62095 [chloroplast] + 0.00152104 prot_P62100 [chloroplast] + 0.00138054 prot_P62109 [chloroplast] + 0.00172321 prot_P62113 [chloroplast] → O2, oxygen [chloroplast] + 4 H+, proton [thylakoidLumen] + 2 Plastoquinol-9 [chloroplast] | several | 1.10.3.9 | ATTaz_0_CG10250 and ATTaz_0_CG10360 and ATTaz_0_CG10860 and ATTaz_0_CG10990 and ATTaz_0_CG11200 and ATTaz_0_1G15460 and ATTaz_0_1G42060 and ATTaz_0_1G59500 and ATTaz_0_1G70150 and ATTaz_0_2G13910 and ATTaz_0_2G29660 and ATTaz_0_3G30370 and ATTaz_0_4G28460 and ATTaz_0_5G64940 and AtCg00070 and AtCg00080 and AtCg00220 and AtCg00300 and AtCg00550 and AtCg00560 and AtCg00570 and AtCg00580 and AtCg00690 and AtCg00700 | -